Pentose phosphate pathway in Coprococcus comes ATCC 27758
Subsystem of MegaModel for ASV00071;seqs=462564;samples=479 from 1 members (ModelSEED/MicrobiomeNotebooks), a genome-scale metabolic model of Coprococcus comes ATCC 27758. It holds 11 reactions and 12 genes.
The model file names no subsystems; reactions are grouped by the subsystem or pathway that their identifiers have in BiGG, VMH, KEGG or MetaCyc, so a group may be only a fragment of its pathway.

- 2-Dehydro-3-deoxy-D-gluconate 6-phosphate <=> Glyceraldehyde 3-phosphate + Pyruvate in the cytosol. 2-dehydro-3-deoxy-D-gluconate-6-phosphate (EC 4.1.2.14), encoded by 470146.3.1890_1.peg. MetaNetX MNXR55318.
- Glyceraldehyde 3-phosphate + Sedoheptulose 7-phosphate <=> D-Erythrose 4-phosphate + D-Fructose 6-phosphate in the cytosol. Transaldolase (EC 2.2.1.2), encoded by 470146.3.1139_41.peg. KEGG R01827; MetaNetX MNXR104715.
- Sedoheptulose 1,7-bisphosphate <=> Dihydroxyacetone phosphate + D-Erythrose 4-phosphate in the cytosol. Sedoheptulose 1,7-bisphosphate D-glyceraldehyde-3-phosphate-lyase (EC 4.1.2.13), encoded by 470146.3.peg.1910. MetaNetX MNXR2186.
- D-Erythrose 4-phosphate + D-xylulose 5-phosphate(2-) <=> D-Fructose 6-phosphate + Glyceraldehyde 3-phosphate in the cytosol. Transketolase (EC 2.2.1.1), encoded by 470146.3.1137_43.peg or 470146.3.1138_44.peg. KEGG R01830; MetaNetX MNXR104869.
- alpha-D-Ribose 5-phosphate + D-xylulose 5-phosphate(2-) <=> Glyceraldehyde 3-phosphate + Sedoheptulose 7-phosphate in the cytosol. Transketolase (EC 2.2.1.1), encoded by 470146.3.1137_43.peg or 470146.3.1138_44.peg. MetaNetX MNXR104868.
- Sedoheptulose 7-phosphate + ATP => ADP + proton + Sedoheptulose 1,7-bisphosphate in the cytosol. ATPSedoheptulose 7-phosphate 1-phosphotransferase (EC 2.7.1.11), encoded by 470146.3.peg.1145 or 470146.3.peg.219 or 470146.3.peg.639. MetaNetX MNXR4174.
- D-Glucose 6-phosphate <=> beta-D-glucose 6-phosphate in the cytosol. alpha-D-Glucose 6-phosphate ketol-isomerase (EC 5.3.1.9), encoded by 470146.3.peg.2257. MetaNetX MNXR69084.
- D-ribulose + ATP => ADP + proton + D-ribulose 5-phosphate(2-) in the cytosol. D-Ribulokinase (EC 2.7.1.47), encoded by 470146.3.peg.1862.
- D-ribulose 5-phosphate(2-) <=> D-xylulose 5-phosphate(2-) in the cytosol. Ribulose 5-Phosphate 3-Epimerase (EC 5.1.3.1), encoded by 470146.3.peg.1662. KEGG R01529; MetaNetX MNXR104083.
- hydrogenphosphate + D-xylulose 5-phosphate(2-) => Acetyl phosphate + Glyceraldehyde 3-phosphate + Water in the cytosol. D-Xylulose 5-phosphate D-glyceraldehyde-3-phosphate-lyase (EC 4.1.2.22), encoded by 470146.3.peg.3081. MetaNetX MNXR79509.
- alpha-D-Ribose 5-phosphate <=> D-ribulose 5-phosphate(2-) in the cytosol. Ribose-5-Phosphate Isomerase (EC 5.3.1.6), no gene assigned. MetaNetX MNXR104084.

Genes: 470146.3.1890_1.peg, 470146.3.peg.1910, 470146.3.peg.2257, 470146.3.peg.1145, 470146.3.peg.219, 470146.3.peg.639, 470146.3.peg.1862, 470146.3.peg.1662, 470146.3.1139_41.peg, 470146.3.1137_43.peg, 470146.3.1138_44.peg, 470146.3.peg.3081